iCN718 strain model 470.2674: GLU transport
Organism: Acinetobacter baumannii strain 470.2674
3 reactions and 6 genes.

reaction | equation | compartment | EC | gene rule | PMID
GLUabc: L-glutamate transport via ABC system | ATP C10H12N5O13P3 [cytosol] + L-Glutamate [extracellular space] + H2O [cytosol] → ADP C10H12N5O10P2 [cytosol] + L-Glutamate [cytosol] + H+ [cytosol] + Phosphate [cytosol] | several | 3.6.3.21 | artP [ABAYE2158] and ABAYE2160 and ABAYE2161 and ABAYE2159 | -
GLUtr: Intracellular transport | L-Glutamate [cytosol] → L-Glutamate [endoplasmic reticulum] | several | - | - | -
GLUt4: Na+/glutamate symport | L-Glutamate [extracellular space] + Sodium [extracellular space] → L-Glutamate [cytosol] + Sodium [cytosol] | several | - | ABAYE1309 or ABAYE2187 | -

Genes: artP, ABAYE2160, ABAYE2161, ABAYE2159, ABAYE1309, ABAYE2187